# Base excision repair - Sphingobium sp. AntQ-1
KEGG pathway spag03410
Organism: Sphingobium sp. AntQ-1 (Prokaryotes > Bacteria > Alphaproteobacteria > Sphingobium)
Derived from the reference map by orthology, which does not show that the pathway is active here.
Only part of this genome's gene assignments is listed here.
Class: Genetic Information Processing > Replication and repair

Base excision repair (BER) is the predominant DNA damage repair pathway for the processing of small base lesions, derived from oxidation and alkylation damages. BER is normally defined as DNA repair initiated by lesion-specific DNA glycosylases and completed by either of the two sub-pathways: short-patch BER where only one nucleotide is replaced and long-patch BER where 2-13 nucleotides are replaced. Each sub-pathway of BER relies on the formation of protein complexes that assemble at the site of the DNA lesion and facilitate repair in a coordinated fashion. This process of complex formation appears to provide an increase in specificity and efficiency to the BER pathway, thereby facilitating the maintenance of genome integrity by preventing the accumulation of highly toxic repair intermediates.

Genes
- xthA_1 (sphantq_00688): exodeoxyribonuclease III [K01142; EC 3.1.11.2]
- xthA_2 (sphantq_01698): exodeoxyribonuclease III [K01142; EC 3.1.11.2]
- xthA_3 (sphantq_02013): exodeoxyribonuclease III [K01142; EC 3.1.11.2]
- xthA_4 (sphantq_02858): exodeoxyribonuclease III [K01142; EC 3.1.11.2]
- xthA_5 (sphantq_04286): exodeoxyribonuclease III [K01142; EC 3.1.11.2]
- xthA_6 (sphantq_04335): exodeoxyribonuclease III [K01142; EC 3.1.11.2]
- tag (sphantq_02076): DNA-3-methyladenine glycosylase I [K01246; EC 3.2.2.20]
- alkA (sphantq_01366): DNA-3-methyladenine glycosylase II [K01247; EC 3.2.2.21]
- ligA_1 (sphantq_00856): DNA ligase (NAD+) [K01972; EC 6.5.1.2]
- polA (sphantq_01352): DNA polymerase I [K02335; EC 2.7.7.7]
- mutY (sphantq_02224): A/G-specific adenine glycosylase [K03575; EC 3.2.2.31]
- ung (sphantq_02461): uracil-DNA glycosylase [K03648; EC 3.2.2.27]
- recJ (sphantq_02311): single-stranded-DNA-specific exonuclease [K07462; EC 3.1.-.-]
- mutM (sphantq_02617): formamidopyrimidine-DNA glycosylase [K10563; EC 3.2.2.23, 4.2.99.18]
- nth (sphantq_03615): endonuclease III [K10773; EC 3.2.2.-, 4.2.99.18]
